Beta oxidation of even-chain fatty acids (mitochondrial) in Homo sapiens
Subsystem of blankName (saracardoso/Metabolic_Models), a genome-scale metabolic model of Homo sapiens. It holds 59 reactions and 13 genes.

- docosanoyl-CoA + FAD -> (2E)-docosenoyl-CoA + FADH2 in the mitochondria. MAR03107 (EC 1.3.8.7, 1.3.8.8, 1.3.8.9, 1.3.99.-), encoded by ACADVL or ACADL or ACADM or ACAD9.
- (2E)-docosenoyl-CoA + H2O -> 3-hydroxydocosanoyl-CoA in the mitochondria. MAR03108 (EC 4.2.1.17), encoded by HADHA and EHHADH and ECHS1.
- 3-hydroxydocosanoyl-CoA + NAD+ -> 3-oxodocosanoyl-CoA + H+ + NADH in the mitochondria. MAR03109 (EC 1.1.1.35, 1.1.1.211), encoded by HSD17B10 and HADHA and HADH.
- 3-oxodocosanoyl-CoA + CoA -> acetyl-CoA + eicosanoyl-CoA in the mitochondria. MAR03110 (EC 2.3.1.16, 1.1.1.211), encoded by HADHA and HADHB and ACAA2.
- eicosanoyl-CoA + FAD -> (2E)-eicosenoyl-CoA + FADH2 in the mitochondria. MAR03111 (EC 1.3.8.7, 1.3.8.8, 1.3.8.9, 1.3.99.-), encoded by ACADVL or ACADL or ACADM or ACAD9.
- (2E)-eicosenoyl-CoA + H2O -> 3-hydroxyeicosanoyl-CoA in the mitochondria. MAR03112 (EC 4.2.1.17), encoded by HADHA and EHHADH and ECHS1.
- 3-hydroxyeicosanoyl-CoA + NAD+ -> 3-oxoeicosanoyl-CoA + H+ + NADH in the mitochondria. MAR03113 (EC 1.1.1.35, 1.1.1.211), encoded by HSD17B10 and HADHA and HADH.
- 3-oxoeicosanoyl-CoA + CoA -> acetyl-CoA + stearoyl-CoA in the mitochondria. MAR03114 (EC 2.3.1.16, 1.1.1.211), encoded by HADHA and HADHB and ACAA2.
- FAD + stearoyl-CoA -> (2E)-octadecenoyl-CoA + FADH2 in the mitochondria. MAR03115 (EC 1.3.8.7, 1.3.8.8, 1.3.8.9, 1.3.99.-), encoded by ACADVL or ACADL or ACADM or ACAD9.
- (2E)-octadecenoyl-CoA + H2O -> 3-hydroxyoctadecanoyl-CoA in the mitochondria. MAR03116 (EC 4.2.1.17), encoded by HADHA and EHHADH and ECHS1.
- 3-hydroxyoctadecanoyl-CoA + NAD+ -> 3-oxooctadecanoyl-CoA + H+ + NADH in the mitochondria. MAR03117 (EC 1.1.1.35, 1.1.1.211), encoded by HSD17B10 and HADHA and HADH.
- 3-oxooctadecanoyl-CoA + CoA -> acetyl-CoA + palmitoyl-CoA in the mitochondria. MAR03118 (EC 2.3.1.16, 1.1.1.211), encoded by HADHA and HADHB and ACAA2.
- FAD + palmitoyl-CoA -> (2E)-hexadecenoyl-CoA + FADH2 in the mitochondria. MAR03121 (EC 1.3.8.7, 1.3.8.8, 1.3.8.9, 1.3.99.-), encoded by ACADVL or ACADL or ACADM or ACAD9. PMID 13295225, 1540149. Closed in the default model.
- (2E)-hexadecenoyl-CoA + H2O -> (S)-3-hydroxyhexadecanoyl-CoA in the mitochondria. MAR03122 (EC 4.2.1.17), encoded by HADHA and EHHADH and ECHS1. PMID 8012501, 8188243, 1550553.
- (S)-3-hydroxyhexadecanoyl-CoA + NAD+ -> 3-oxopalmitoyl-CoA + H+ + NADH in the mitochondria. MAR03123 (EC 1.1.1.35, 1.1.1.211), encoded by HSD17B10 and HADHA and HADH. PMID 10231530, 10329704, 1550553, 1651711, 7150615, 8188243, 8687463, 9553139.
- 3-oxopalmitoyl-CoA + CoA -> acetyl-CoA + myristoyl-CoA in the mitochondria. MAR03125 (EC 2.3.1.16, 1.1.1.211), encoded by HADHA and HADHB and ACAA2. PMID 10706581, 1121274, 1679347, 3194209, 6378901, 8241273.
- FAD + myristoyl-CoA -> (2E)-tetradecenoyl-CoA + FADH2 in the mitochondria. MAR03128 (EC 1.3.8.7, 1.3.8.8, 1.3.8.9, 1.3.99.-), encoded by ACADVL or ACADL or ACADM or ACAD9. PMID 13295225, 1540149. Closed in the default model.
- (2E)-tetradecenoyl-CoA + H2O -> (S)-3-hydroxytetradecanoyl-CoA in the mitochondria. MAR03129 (EC 4.2.1.17), encoded by HADHA and EHHADH and ECHS1. PMID 8012501, 8188243, 1550553.
- (S)-3-hydroxytetradecanoyl-CoA + NAD+ -> 3-oxotetradecanoyl-CoA + H+ + NADH in the mitochondria. MAR03130 (EC 1.1.1.35, 1.1.1.211), encoded by HSD17B10 and HADHA and HADH. PMID 10231530, 10329704, 1550553, 1651711, 7150615, 8188243, 8687463, 9553139, 1550553.
- 3-oxotetradecanoyl-CoA + CoA -> acetyl-CoA + lauroyl-CoA in the mitochondria. MAR03132 (EC 2.3.1.16, 1.1.1.211), encoded by HADHA and HADHB and ACAA2. PMID 1121274, 1679347, 3194209, 6378901, 8241273, 1550553.
- FAD + lauroyl-CoA -> (2E)-dodecenoyl-CoA + FADH2 in the mitochondria. MAR03135 (EC 1.3.8.7, 1.3.8.8, 1.3.8.9, 1.3.99.-), encoded by ACADVL or ACADL or ACADM or ACAD9. PMID 13295225, 1540149. Closed in the default model.
- (2E)-dodecenoyl-CoA + H2O -> (S)-3-hydroxydodecanoyl-CoA in the mitochondria. MAR03136 (EC 4.2.1.17), encoded by HADHA and EHHADH and ECHS1. PMID 8012501, 8188243, 13295248.
- (S)-3-hydroxydodecanoyl-CoA + NAD+ -> 3-oxododecanoyl-CoA + H+ + NADH in the mitochondria. MAR03137 (EC 1.1.1.35, 1.1.1.211), encoded by HSD17B10 and HADHA and HADH. PMID 10231530, 10329704, 1550553, 1651711, 7150615, 8188243, 8687463, 9553139, 8687463.
- 3-oxododecanoyl-CoA + CoA -> acetyl-CoA + decanoyl-CoA in the mitochondria. MAR03139 (EC 2.3.1.16, 1.1.1.211), encoded by HADHA and HADHB and ACAA2. PMID 1121274, 1679347, 3194209, 6378901, 8241273, 1550553.
- decanoyl-CoA + FAD -> (2E)-decenoyl-CoA + FADH2 in the mitochondria. MAR03142 (EC 1.3.8.7, 1.3.99.-), encoded by ACADM or ACAD9. PMID 13295225, 3597357.
- (2E)-decenoyl-CoA + H2O -> (S)-hydroxydecanoyl-CoA in the mitochondria. MAR03143 (EC 4.2.1.17), encoded by HADHA and EHHADH and ECHS1. PMID 8012501, 8188243, 13295248.
- (S)-hydroxydecanoyl-CoA + NAD+ -> 3-oxodecanoyl-CoA + H+ + NADH in the mitochondria. MAR03144 (EC 1.1.1.35, 1.1.1.211), encoded by HSD17B10 and HADHA and HADH. PMID 10231530, 10329704, 1550553, 1651711, 7150615, 8188243, 8687463, 9553139, 8687463.
- 3-oxodecanoyl-CoA + CoA -> acetyl-CoA + octanoyl-CoA in the mitochondria. MAR03146 (EC 2.3.1.16, 1.1.1.211), encoded by HADHA and HADHB and ACAA2. PMID 1121274, 1679347, 3194209, 6378901, 8241273, 1550553.
- FAD + octanoyl-CoA -> (2E)-octenoyl-CoA + FADH2 in the mitochondria. MAR03149 (EC 1.3.8.7, 1.3.99.-), encoded by ACADM or ACAD9. PMID 13295225, 3597357.
- (2E)-octenoyl-CoA + H2O -> (S)-hydroxyoctanoyl-CoA in the mitochondria. MAR03150 (EC 4.2.1.17), encoded by HADHA and EHHADH and ECHS1. PMID 8012501, 8188243, 13295248.
- (S)-hydroxyoctanoyl-CoA + NAD+ -> 3-oxooctanoyl-CoA + H+ + NADH in the mitochondria. MAR03151 (EC 1.1.1.35, 1.1.1.211), encoded by HSD17B10 and HADHA and HADH. PMID 10231530, 10329704, 1550553, 1651711, 7150615, 8188243, 8687463, 9553139, 8687463.
- 3-oxooctanoyl-CoA + CoA -> acetyl-CoA + hexanoyl-CoA in the mitochondria. MAR03153 (EC 2.3.1.16, 1.1.1.211), encoded by HADHA and HADHB and ACAA2. PMID 1121274, 1679347, 3194209, 6378901, 8241273, 1550553.
- FAD + hexanoyl-CoA -> (2E)-hexenoyl-CoA + FADH2 in the mitochondria. MAR03156 (EC 1.3.8.5), encoded by ACADSB. PMID 13295225, 3597357. Closed in the default model.
- (2E)-hexenoyl-CoA + H2O -> (S)-hydroxyhexanoyl-CoA in the mitochondria. MAR03157 (EC 4.2.1.17), encoded by HADHA and EHHADH and ECHS1. PMID 8012501, 8188243, 13295248.
- (S)-hydroxyhexanoyl-CoA + NAD+ -> 3-oxohexanoyl-CoA + H+ + NADH in the mitochondria. MAR03158 (EC 1.1.1.35, 1.1.1.211), encoded by HSD17B10 and HADHA and HADH. PMID 10231530, 10329704, 1550553, 1651711, 7150615, 8188243, 8687463, 9553139, 8687463.
- 3-oxohexanoyl-CoA + CoA -> acetyl-CoA + butyryl-CoA in the mitochondria. MAR03160 (EC 2.3.1.16, 1.1.1.211), encoded by HADHA and HADHB and ACAA2. PMID 10806397, 1121274, 1679347, 1735445, 1979337, 2048733, 3194209, 6378901, 8241273, 1550553.
- (9E)-tetradecenoyl-CoA + 6 CoA + 5 FAD + 6 H2O + 6 NAD+ -> 7 acetyl-CoA + 5 FADH2 + 6 H+ + 6 NADH in the mitochondria. MAR03398 (EC 4.2.1.17, 1.1.1.35, 1.1.1.211, 1.3.8.7, 1.3.8.8, 1.3.8.9, 2.3.1.16), encoded by ACAA1 or HSD17B10 or ACADVL or HADHA or ACADL or ACADM or ECHS1 or HADHB or HADH or ACAA2 or ACAD9.
- (13Z)-octadecenoyl-CoA + 8 CoA + 7 FAD + 8 H2O + 8 NAD+ -> 9 acetyl-CoA + 7 FADH2 + 8 H+ + 8 NADH in the mitochondria. MAR03406 (EC 4.2.1.17, 1.1.1.35, 1.1.1.211, 1.3.8.7, 1.3.8.8, 1.3.8.9, 2.3.1.16), encoded by ACAA1 or HSD17B10 or ACADVL or HADHA or ACADL or ACADM or ECHS1 or HADHB or HADH or ACAA2 or ACAD9.
- (9E)-octadecenoyl-CoA + 8 CoA + 7 FAD + 8 H2O + 8 NAD+ -> 9 acetyl-CoA + 7 FADH2 + 8 H+ + 8 NADH in the mitochondria. MAR03407 (EC 4.2.1.17, 1.1.1.35, 1.1.1.211, 1.3.8.7, 1.3.8.8, 1.3.8.9, 2.3.1.16), encoded by ACAA1 or HSD17B10 or ACADVL or HADHA or ACADL or ACADM or ECHS1 or HADHB or HADH or ACAA2 or ACAD9.
- (7Z)-octadecenoyl-CoA + 8 CoA + 7 FAD + 8 H2O + 8 NAD+ -> 9 acetyl-CoA + 7 FADH2 + 8 H+ + 8 NADH in the mitochondria. MAR03408 (EC 4.2.1.17, 1.1.1.35, 1.1.1.211, 1.3.8.7, 1.3.8.8, 1.3.8.9, 2.3.1.16), encoded by ACAA1 or HSD17B10 or ACADVL or HADHA or ACADL or ACADM or ECHS1 or HADHB or HADH or ACAA2 or ACAD9.
- (6Z,9Z)-octadecadienoyl-CoA + 8 CoA + 6 FAD + 8 H2O + 8 NAD+ -> 9 acetyl-CoA + 6 FADH2 + 8 H+ + 8 NADH in the mitochondria. MAR03409 (EC 4.2.1.17, 1.1.1.35, 1.1.1.211, 1.3.8.7, 1.3.8.8, 1.3.8.9, 2.3.1.16), encoded by ACAA1 or HSD17B10 or ACADVL or HADHA or ACADL or ACADM or ECHS1 or HADHB or HADH or ACAA2 or ACAD9. Closed in the default model.
- 9-eicosenoyl-CoA + 9 CoA + 8 FAD + 9 H2O + 9 NAD+ -> 10 acetyl-CoA + 8 FADH2 + 9 H+ + 9 NADH in the mitochondria. MAR03411 (EC 4.2.1.17, 1.1.1.35, 1.1.1.211, 1.3.8.7, 1.3.8.8, 1.3.8.9, 2.3.1.16), encoded by ACAA1 or HSD17B10 or ACADVL or HADHA or ACADL or ACADM or ECHS1 or HADHB or HADH or ACAA2 or ACAD9.
- (8Z,11Z)-eicosadienoyl-CoA + 9 CoA + 7 FAD + 9 H2O + 9 NAD+ -> 10 acetyl-CoA + 7 FADH2 + 9 H+ + 9 NADH in the mitochondria. MAR03413 (EC 4.2.1.17, 1.1.1.35, 1.1.1.211, 1.3.8.7, 1.3.8.8, 1.3.8.9, 2.3.1.16), encoded by ACAA1 or HSD17B10 or ACADVL or HADHA or ACADL or ACADM or ECHS1 or HADHB or HADH or ACAA2 or ACAD9.
- (5Z,8Z,11Z)-eicosatrienoyl-CoA + 9 CoA + 6 FAD + 9 H2O + 9 NAD+ -> 10 acetyl-CoA + 6 FADH2 + 9 H+ + 9 NADH in the mitochondria. MAR03414 (EC 4.2.1.17, 1.1.1.35, 1.1.1.211, 1.3.8.7, 1.3.8.8, 1.3.8.9, 2.3.1.16), encoded by ACAA1 or HSD17B10 or ACADVL or HADHA or ACADL or ACADM or ECHS1 or HADHB or HADH or ACAA2 or ACAD9.
- (11Z)-docosenoyl-CoA + 10 CoA + 9 FAD + 10 H2O + 10 NAD+ -> 11 acetyl-CoA + 9 FADH2 + 10 H+ + 10 NADH in the mitochondria. MAR03416 (EC 4.2.1.17, 1.1.1.35, 1.1.1.211, 1.3.8.7, 1.3.8.8, 1.3.8.9, 2.3.1.16), encoded by ACAA1 or HSD17B10 or ACADVL or HADHA or ACADL or ACADM or ECHS1 or HADHB or HADH or ACAA2 or ACAD9.
- (7Z,10Z,13Z,16Z)-docosatetraenoyl-CoA + 10 CoA + 6 FAD + 10 H2O + 10 NAD+ -> 11 acetyl-CoA + 6 FADH2 + 10 H+ + 10 NADH in the mitochondria. MAR03421 (EC 4.2.1.17, 1.1.1.35, 1.1.1.211, 1.3.8.7, 1.3.8.8, 1.3.8.9, 2.3.1.16), encoded by ACAA1 or HSD17B10 or ACADVL or HADHA or ACADL or ACADM or ECHS1 or HADHB or HADH or ACAA2 or ACAD9. Closed in the default model.
- (4Z,7Z,10Z,13Z,16Z)-docosapentaenoyl-CoA + 10 CoA + 5 FAD + 10 H2O + 10 NAD+ -> 11 acetyl-CoA + 5 FADH2 + 10 H+ + 10 NADH in the mitochondria. MAR03422 (EC 4.2.1.17, 1.1.1.35, 1.1.1.211, 1.3.8.7, 1.3.8.8, 1.3.8.9, 2.3.1.16), encoded by ACAA1 or HSD17B10 or ACADVL or HADHA or ACADL or ACADM or ECHS1 or HADHB or HADH or ACAA2 or ACAD9. Closed in the default model.
- (11Z,14Z)-eicosadienoyl-CoA + 9 CoA + 7 FAD + 9 H2O + 9 NAD+ -> 10 acetyl-CoA + 7 FADH2 + 9 H+ + 9 NADH in the mitochondria. MAR03423 (EC 4.2.1.17, 1.1.1.35, 1.1.1.211, 1.3.8.7, 1.3.8.8, 1.3.8.9, 2.3.1.16), encoded by ACAA1 or HSD17B10 or ACADVL or HADHA or ACADL or ACADM or ECHS1 or HADHB or HADH or ACAA2 or ACAD9.
- (13Z,16Z)-docosadienoyl-CoA + 10 CoA + 8 FAD + 10 H2O + 10 NAD+ -> 11 acetyl-CoA + 8 FADH2 + 10 H+ + 10 NADH in the mitochondria. MAR03424 (EC 4.2.1.17, 1.1.1.35, 1.1.1.211, 1.3.8.7, 1.3.8.8, 1.3.8.9, 2.3.1.16), encoded by ACAA1 or HSD17B10 or ACADVL or HADHA or ACADL or ACADM or ECHS1 or HADHB or HADH or ACAA2 or ACAD9.
- 10,13,16-docosatrienoyl-CoA + 10 CoA + 7 FAD + 10 H2O + 10 NAD+ -> 11 acetyl-CoA + 7 FADH2 + 10 H+ + 10 NADH in the mitochondria. MAR03425 (EC 4.2.1.17, 1.1.1.35, 1.1.1.211, 1.3.8.7, 1.3.8.8, 1.3.8.9, 2.3.1.16), encoded by ACAA1 or HSD17B10 or ACADVL or HADHA or ACADL or ACADM or ECHS1 or HADHB or HADH or ACAA2 or ACAD9.
- 8 CoA + 5 FAD + 8 H2O + linolenoyl-CoA + 8 NAD+ -> 9 acetyl-CoA + 5 FADH2 + 8 H+ + 8 NADH in the mitochondria. MAR03426 (EC 4.2.1.17, 1.1.1.35, 1.1.1.211, 1.3.8.7, 1.3.8.8, 1.3.8.9, 2.3.1.16), encoded by ACAA1 or HSD17B10 or ACADVL or HADHA or ACADL or ACADM or ECHS1 or HADHB or HADH or ACAA2 or ACAD9. Closed in the default model.
- (6Z,9Z,12Z,15Z)-octadecatetraenoyl-CoA + 8 CoA + 4 FAD + 8 H2O + 8 NAD+ -> 9 acetyl-CoA + 4 FADH2 + 8 H+ + 8 NADH in the mitochondria. MAR09719 (EC 4.2.1.17, 1.1.1.35, 1.1.1.211, 1.3.8.7, 1.3.8.8, 1.3.8.9, 2.3.1.16), encoded by ACAA1 or HSD17B10 or ACADVL or HADHA or ACADL or ACADM or ECHS1 or HADHB or HADH or ACAA2 or ACAD9. Closed in the default model.
- (8Z,11Z,14Z,17Z)-eicosatetraenoyl-CoA + 9 CoA + 5 FAD + 9 H2O + 9 NAD+ -> 10 acetyl-CoA + 5 FADH2 + 9 H+ + 9 NADH in the mitochondria. MAR03427 (EC 4.2.1.17, 1.1.1.35, 1.1.1.211, 1.3.8.7, 1.3.8.8, 1.3.8.9, 2.3.1.16), encoded by ACAA1 or HSD17B10 or ACADVL or HADHA or ACADL or ACADM or ECHS1 or HADHB or HADH or ACAA2 or ACAD9. Closed in the default model.
- (5Z,8Z,11Z,14Z,17Z)-eicosapentaenoyl-CoA + 9 CoA + 4 FAD + 9 H2O + 9 NAD+ -> 10 acetyl-CoA + 4 FADH2 + 9 H+ + 9 NADH in the mitochondria. MAR03428 (EC 4.2.1.17, 1.1.1.35, 1.1.1.211, 1.3.8.7, 1.3.8.8, 1.3.8.9, 2.3.1.16), encoded by ACAA1 or HSD17B10 or ACADVL or HADHA or ACADL or ACADM or ECHS1 or HADHB or HADH or ACAA2 or ACAD9. Closed in the default model.
- (7Z,10Z,13Z,16Z,19Z)-docosapentaenoyl-CoA + 10 CoA + 5 FAD + 10 H2O + 10 NAD+ -> 11 acetyl-CoA + 5 FADH2 + 10 H+ + 10 NADH in the mitochondria. MAR03429 (EC 4.2.1.17, 1.1.1.35, 1.1.1.211, 1.3.8.7, 1.3.8.8, 1.3.8.9, 2.3.1.16), encoded by ACAA1 or HSD17B10 or ACADVL or HADHA or ACADL or ACADM or ECHS1 or HADHB or HADH or ACAA2 or ACAD9.
- (4Z,7Z,10Z,13Z,16Z,19Z)-docosahexaenoyl-CoA + 10 CoA + 4 FAD + 10 H2O + 10 NAD+ -> 11 acetyl-CoA + 4 FADH2 + 10 H+ + 10 NADH in the mitochondria. MAR03430 (EC 4.2.1.17, 1.1.1.35, 1.1.1.211, 1.3.8.7, 1.3.8.8, 1.3.8.9, 2.3.1.16), encoded by ACAA1 or HSD17B10 or ACADVL or HADHA or ACADL or ACADM or ECHS1 or HADHB or HADH or ACAA2 or ACAD9. Closed in the default model.
- (11Z,14Z,17Z)-eicosatrienoyl-CoA + 9 CoA + 6 FAD + 9 H2O + 9 NAD+ -> 10 acetyl-CoA + 6 FADH2 + 9 H+ + 9 NADH in the mitochondria. MAR03431 (EC 4.2.1.17, 1.1.1.35, 1.1.1.211, 1.3.8.7, 1.3.8.8, 1.3.8.9, 2.3.1.16), encoded by ACAA1 or HSD17B10 or ACADVL or HADHA or ACADL or ACADM or ECHS1 or HADHB or HADH or ACAA2 or ACAD9.
- 13,16,19-docosatrienoyl-CoA + 10 CoA + 7 FAD + 10 H2O + 10 NAD+ -> 11 acetyl-CoA + 7 FADH2 + 10 H+ + 10 NADH in the mitochondria. MAR03432 (EC 4.2.1.17, 1.1.1.35, 1.1.1.211, 1.3.8.7, 1.3.8.8, 1.3.8.9, 2.3.1.16), encoded by ACAA1 or HSD17B10 or ACADVL or HADHA or ACADL or ACADM or ECHS1 or HADHB or HADH or ACAA2 or ACAD9.
- 10,13,16,19-docosatetraenoyl-CoA + 10 CoA + 6 FAD + 10 H2O + 10 NAD+ -> 11 acetyl-CoA + 6 FADH2 + 10 H+ + 10 NADH in the mitochondria. MAR03433 (EC 4.2.1.17, 1.1.1.35, 1.1.1.211, 1.3.8.7, 1.3.8.8, 1.3.8.9, 2.3.1.16), encoded by ACAA1 or HSD17B10 or ACADVL or HADHA or ACADL or ACADM or ECHS1 or HADHB or HADH or ACAA2 or ACAD9.